Ubiquinone and other terpenoid-quinone biosynthesis - Prochlorococcus marinus NATL1A
KEGG pathway pme00130
Organism: Prochlorococcus marinus NATL1A (Prokaryotes > Bacteria > Cyanobacteriota > Prochlorococcus)
Derived from the reference map by orthology, which does not show that the pathway is active here.
Class: Metabolism > Metabolism of cofactors and vitamins

## Phylloquinone biosynthesis, chorismate (+ phytyl-PP) => phylloquinol (module M00932, partly present)
(1) Chorismate <=> Isochorismate (R01717, EC 5.4.4.2). Catalysed by menaquinone-specific isochorismate synthase: menF (NATL1_02521).
(2) Isochorismate => 2-Succinyl-5-enolpyruvyl-6-hydroxy-3-cyclohexene-1-carboxylate. Isochorismate + 2-Oxoglutarate <=> 2-Succinyl-5-enolpyruvyl-6-hydroxy-3-cyclohexene-1-carboxylate + CO2 (R08165, EC 2.2.1.9). Catalysed by 2-succinyl-5-enolpyruvyl-6-hydroxy-3-cyclohexene-1-carboxylate synthase: menD (NATL1_06631).
(3) 2-Succinyl-5-enolpyruvyl-6-hydroxy-3-cyclohexene-1-carboxylate => (1R,6R)-6-Hydroxy-2-succinylcyclohexa-2,4-diene-1-carboxylate. Reaction R08166. No gene is listed for this step.
(4) (1R,6R)-6-Hydroxy-2-succinylcyclohexa-2,4-diene-1-carboxylate => 2-Succinylbenzoate. 2-Succinylbenzoate + H2O <=> (1R,6R)-6-Hydroxy-2-succinylcyclohexa-2,4-diene-1-carboxylate (R04031, EC 4.2.1.113). Catalysed by o-succinylbenzoate synthase: menC (NATL1_02501).
(5) 2-Succinylbenzoate => 2-Succinylbenzoyl-CoA. ATP + 2-Succinylbenzoate + CoA <=> AMP + Diphosphate + 2-Succinylbenzoyl-CoA (R04030, EC 6.2.1.26). Catalysed by o-succinylbenzoate---CoA ligase: menE (NATL1_02491).
(6) 2-Succinylbenzoyl-CoA <=> 1,4-Dihydroxy-2-naphthoyl-CoA. 2-Succinylbenzoyl-CoA <=> 1,4-Dihydroxy-2-naphthoyl-CoA + H2O (R07263, EC 4.1.3.36). Catalysed by naphthoate synthase: menB (NATL1_06641).
(7) 1,4-Dihydroxy-2-naphthoyl-CoA => 1,4-Dihydroxy-2-naphthoate. 1,4-Dihydroxy-2-naphthoyl-CoA + H2O <=> 1,4-Dihydroxy-2-naphthoate + CoA (R07262, EC 3.1.2.28). Catalysed by 1,4-dihydroxy-2-naphthoyl-CoA hydrolase: NATL1_02481.
(8) 1,4-Dihydroxy-2-naphthoate => 2-Carboxy-1,4-naphthoquinone. Reaction R12254. No gene is listed for this step.
(9) 2-Carboxy-1,4-naphthoquinone + Phytyl diphosphate => 2-Phytyl-1,4-naphthoquinone. Phytyl diphosphate + 2-Carboxy-1,4-naphthoquinone <=> 2-Phytyl-1,4-naphthoquinone + Diphosphate + CO2 (R12255, EC 2.5.1.130). Catalysed by 2-carboxy-1,4-naphthoquinone phytyltransferase: menA (NATL1_02511).
(10) 2-Phytyl-1,4-naphthoquinone => Demethylphylloquinol. 2-Phytyl-1,4-naphthoquinone + NADPH + H+ <=> Demethylphylloquinol + NADP+ (R11061, EC 1.6.5.12). Catalysed by demethylphylloquinone reductase: NATL1_01471.
(11) Demethylphylloquinol => Phylloquinol. Demethylphylloquinol + S-Adenosyl-L-methionine <=> Phylloquinol + S-Adenosyl-L-homocysteine (R04994, EC 2.1.1.329). Catalysed by demethylphylloquinol methyltransferase: ubiE (NATL1_04841).

## Further reactions
2-Methyl-6-phytylquinol => 2,3-Dimethyl-5-phytylquinol. 2-Methyl-6-phytylquinol + S-Adenosyl-L-methionine <=> 2,3-Dimethyl-5-phytylquinol + S-Adenosyl-L-homocysteine (R07501, EC 2.1.1.295). Catalysed by MPBQ/MSBQ methyltransferase: NATL1_19461.
6-Geranylgeranyl-2-methylbenzene-1,4-diol => 6-Geranylgeranyl-2,3-dimethylbenzene-1,4-diol. S-Adenosyl-L-methionine + 6-Geranylgeranyl-2-methylbenzene-1,4-diol <=> S-Adenosyl-L-homocysteine + 6-Geranylgeranyl-2,3-dimethylbenzene-1,4-diol (R10710, EC 2.1.1.295). Catalysed by MPBQ/MSBQ methyltransferase: NATL1_19461.
4-Hydroxybenzoate + all-trans-Polyprenyl diphosphate => 4-Hydroxy-3-polyprenylbenzoate. all-trans-Polyprenyl diphosphate + 4-Hydroxybenzoate <=> 4-Hydroxy-3-polyprenylbenzoate + Diphosphate (R05000, EC 2.5.1.39). Catalysed by 4-hydroxybenzoate polyprenyltransferase: ubiA (NATL1_05111).
Chorismate <=> 4-Hydroxybenzoate. 4-Hydroxybenzoate + Pyruvate <=> Chorismate (R01302, EC 4.1.3.40). Catalysed by chorismate lyase: ubiC (NATL1_21461).
4-Hydroxy-3-polyprenylbenzoate => 2-Polyprenylphenol. 2-Polyprenylphenol + CO2 <=> 4-Hydroxy-3-polyprenylbenzoate (R04985, EC 4.1.1.98). Catalysed by 4-hydroxy-3-polyprenylbenzoate decarboxylase: ubiD (NATL1_06711); flavin prenyltransferase: ubiX (NATL1_10431).
2-Polyprenyl-6-methoxyphenol => 2-Methoxy-6-all-trans-polyprenyl-1,4-benzoquinol. 2-Polyprenyl-6-methoxyphenol + Oxygen <=> 2-Methoxy-6-all-trans-polyprenyl-1,4-benzoquinol + H2O (R12658, EC 1.14.13.-). Catalysed by 2-octaprenyl-6-methoxyphenol hydroxylase: ubiH (NATL1_10591).
2-Methyl-6-solanyl-1,4-benzoquinol => Plastoquinol-9. S-Adenosyl-L-methionine + 2-Methyl-6-solanyl-1,4-benzoquinol <=> S-Adenosyl-L-homocysteine + Plastoquinol-9 (R10709, EC 2.1.1.295). Catalysed by MPBQ/MSBQ methyltransferase: NATL1_19461.
2-Polyprenyl-6-methoxyphenol + Oxygen <=> 2-Polyprenyl-6-methoxy-1,4-benzoquinone + H2O (R08773, EC 1.14.13.-). Catalysed by 2-octaprenyl-6-methoxyphenol hydroxylase: ubiH.
